Cardiolipin Biosynthesis CL(a-13:0/15:0/17:0/21:0) (SMP0678641)

Organism: Rattus norvegicus
Category: Metabolite Pathway / Metabolic
Propagated by homology from SMP0232023

Description:
Cardiolipin (CL) is an important component of the inner mitochondrial membrane where it constitutes about 20% of the total lipid composition. It is essential for the optimal function of numerous enzymes that are involved in mitochondrial energy metabolism (Wikipedia). Cardiolipin biosynthesis occurs mainly in the mitochondria, but there also exists an alternative synthesis route for CDP-diacylglycerol that takes place in the endoplasmic reticulum. This second route may supplement this pathway. All membrane-localized enzymes are coloured dark green in the image. First, dihydroxyacetone phosphate (or glycerone phosphate) from glycolysis is used by the cytosolic enzyme glycerol-3-phosphate dehydrogenase [NAD(+)] to synthesize sn-glycerol 3-phosphate. Second, the mitochondrial outer membrane enzyme glycerol-3-phosphate acyltransferase esterifies an acyl-group to the sn-1 position of sn-glycerol 3-phosphate to form 1-acyl-sn-glycerol 3-phosphate (lysophosphatidic acid or LPA). Third, the enzyme 1-acyl-sn-glycerol-3-phosphate acyltransferase converts LPA into phosphatidic acid (PA or 1,2-diacyl-sn-glycerol 3-phosphate) by esterifying an acyl-group to the sn-2 position of the glycerol backbone. PA is then transferred to the inner mitochondrial membrane to continue cardiolipin synthesis. Fourth, magnesium-dependent phosphatidate cytidylyltransferase catalyzes the conversion of PA into CDP-diacylglycerol. Fifth, CDP-diacylglycerol--glycerol-3-phosphate 3-phosphatidyltransferase synthesizes phosphatidylglycerophosphate (PGP). Sixth, phosphatidylglycerophosphatase and protein-tyrosine phosphatase dephosphorylates PGP to form phosphatidylglycerol (PG). Last, cardiolipin synthase catalyzes the synthesis of cardiolipin by transferring a phosphatidyl group from a second CDP-diacylglycerol to PG. It requires a divalent metal cation cofactor.

References:
PMID 15057822, PMID 22673903, PMID 15489334, PMID 15632090